One subsystem of bin22.mdl (vicru93/Community-scale-metabolic-modelling-in-AD), a genome-scale metabolic model of an organism or community that the file does not name: 7 reactions and 13 genes.
The model file names no subsystems; reactions are grouped by the subsystem or pathway that their identifiers have in BiGG, VMH, KEGG or MetaCyc, so a group may be only a fragment of its pathway.

reaction | equation | compartment | EC | gene rule | PMID
ATP:thiamine diphosphotransferase | ATP + Thiamin -> AMP + TPP + H+ | cytosol | 2.7.6.2 | Bifidobacterium_thermacidophilum_Num2.CDS.183_mRNA and Bifidobacterium_thermacidophilum_Num2.CDS.183 | -
Thiamin hydrolase | H2O + Thiamin -> H+ + Toxopyrimidine + 4-Methyl-5--2-hydroxyethyl-thiazole | cytosol | 3.5.99.2 | Bifidobacterium_thermacidophilum_Num2.CDS.1250 | -
ATP:4-amino-5-hydroxymethyl-2-methylpyrimidine 5-phosphotransferase | ATP + Toxopyrimidine -> ADP + H+ + 4-Amino-5-phosphomethyl-2-methylpyrimidine | cytosol | 2.7.1.49 | Bifidobacterium_thermacidophilum_Num2.CDS.405_mRNA and Bifidobacterium_thermacidophilum_Num2.CDS.147_mRNA and Bifidobacterium_thermacidophilum_Num2.CDS.147 and Bifidobacterium_thermacidophilum_Num2.CDS.405 | -
ATP:4-amino-2-methyl-5-phosphomethylpyrimidine phosphotransferase | ATP + H+ + 4-Amino-5-phosphomethyl-2-methylpyrimidine -> ADP + 4-Amino-2-methyl-5-diphosphomethylpyrimidine | cytosol | 2.7.4.7 | Bifidobacterium_thermacidophilum_Num2.CDS.405_mRNA and Bifidobacterium_thermacidophilum_Num2.CDS.147_mRNA and Bifidobacterium_thermacidophilum_Num2.CDS.147 and Bifidobacterium_thermacidophilum_Num2.CDS.405 | -
ATP:4-methyl-5-(2-hydroxyethyl)-thiazole 2-phosphotransferase | ATP + 4-Methyl-5--2-hydroxyethyl-thiazole -> ADP + H+ + 4-Methyl-5--2-phosphoethyl-thiazole | cytosol | 2.7.1.50 | Bifidobacterium_thermacidophilum_Num2.CDS.403 and Bifidobacterium_thermacidophilum_Num2.CDS.403_mRNA | -
1-Deoxy-D-xylulose-5-phosphate pyruvate-lyase (carboxylating) | Pyruvate + H+ + Glyceraldehyde3-phosphate -> CO2 + 1-deoxy-D-xylulose5-phosphate | cytosol | 2.2.1.7 | Bifidobacterium_thermacidophilum_Num2.CDS.1449 and Bifidobacterium_thermacidophilum_Num2.CDS.1449_mRNA | -
thiC (gene name) | S-Adenosyl-L-methionine + AIR -> Formate + L-Methionine + H+ + CO + 4-Amino-5-phosphomethyl-2-methylpyrimidine + 5'-Deoxyadenosine | cytosol | 4.1.99.17 | Bifidobacterium_thermacidophilum_Num2.CDS.404_mRNA and Bifidobacterium_thermacidophilum_Num2.CDS.404 | -

Genes: Bifidobacterium_thermacidophilum_Num2.CDS.405_mRNA, Bifidobacterium_thermacidophilum_Num2.CDS.147_mRNA, Bifidobacterium_thermacidophilum_Num2.CDS.147, Bifidobacterium_thermacidophilum_Num2.CDS.405, Bifidobacterium_thermacidophilum_Num2.CDS.183_mRNA, Bifidobacterium_thermacidophilum_Num2.CDS.183, Bifidobacterium_thermacidophilum_Num2.CDS.1250, Bifidobacterium_thermacidophilum_Num2.CDS.1449, Bifidobacterium_thermacidophilum_Num2.CDS.1449_mRNA, Bifidobacterium_thermacidophilum_Num2.CDS.403, Bifidobacterium_thermacidophilum_Num2.CDS.403_mRNA, Bifidobacterium_thermacidophilum_Num2.CDS.404_mRNA, Bifidobacterium_thermacidophilum_Num2.CDS.404

Subsystem: Thiamine metabolism